Lactobacillus delbrueckii subsp. lactis DSM 20072 (Tjmoutinho/Lactobacillus): Glycolysis / Gluconeogenesis
Organism: Lactobacillus delbrueckii subsp. lactis DSM 20072
19 reactions and 24 genes.
The model file names no subsystems; reactions are grouped by the subsystem or pathway that their identifiers have in BiGG, VMH, KEGG or MetaCyc, so a group may be only a fragment of its pathway.

1. ATP:oxaloacetate carboxy-lyase (transphosphorylating;phosphoenolpyruvate-forming), EC 4.1.1.49
   ATP + Oxaloacetate -> ADP + CO2 + Phosphoenolpyruvate  (cytosol)
   Genes: 888027_._3_._peg_._1706 or 888027_._3_._peg_._1707 or 888027_._3_._peg_._1708

2. ITP:oxaloacetate carboxy-lyase (adding ITP; phosphoenolpyruvate-forming), EC 4.1.1.32
   Oxaloacetate + ITP <-> CO2 + Phosphoenolpyruvate + IDP  (cytosol)
   Genes: 888027_._3_._peg_._1714

3. ATP:pyruvate 2-O-phosphotransferase, EC 2.7.1.40
   ATP + Pyruvate <-> ADP + Phosphoenolpyruvate + H+  (cytosol)
   Genes: 888027_._3_._peg_._1741

4. 2-phospho-D-glycerate hydro-lyase (phosphoenolpyruvate-forming), EC 4.2.1.11
   2-Phospho-D-glycerate <-> H2O + Phosphoenolpyruvate  (cytosol)
   Genes: 888027_._3_._peg_._269

5. Salicin 6-phosphate glucohydrolase, EC 3.2.1.86
   H2O + Salicin-6P -> beta-D-Glucose 6-phosphate + Saligenin  (cytosol)
   Genes: (888027_._3_._peg_._1255 or 888027_._3_._peg_._223) or (888027_._3_._peg_._1255 or 888027_._3_._peg_._223)

6. beta-D-Glucose 6-phosphate ketol-isomerase, EC 5.3.1.9
   beta-D-Glucose 6-phosphate <-> D-fructose-6-phosphate  (cytosol)
   Genes: 888027_._3_._peg_._1604

7. ATP:beta-D-glucose 6-phosphotransferase, EC 2.7.1.1, 2.7.1.2
   ATP + beta-D-Glucose <-> ADP + H+ + beta-D-Glucose 6-phosphate  (cytosol)
   Genes: 888027_._3_._peg_._928

8. alpha-D-Glucose 6-phosphate ketol-isomerase, EC 5.1.3.15, 5.3.1.9
   D-glucose-6-phosphate <-> beta-D-Glucose 6-phosphate  (cytosol)
   Genes: 888027_._3_._peg_._1604

9. D-Glyceraldehyde-3-phosphate:NAD+ oxidoreductase(phosphorylating), EC 1.2.1.12, 1.2.1.59
   NAD + Phosphate + Glyceraldehyde3-phosphate <-> NADH + H+ + 1,3-Bisphospho-D-glycerate  (cytosol)
   Genes: 888027_._3_._peg_._1555

10. ATP:3-phospho-D-glycerate 1-phosphotransferase, EC 2.7.2.3
   ATP + 3-Phosphoglycerate <-> ADP + 1,3-Bisphospho-D-glycerate  (cytosol)
   Genes: 888027_._3_._peg_._1556

11. 3-phospho-D-glycerate 1,2-phosphomutase, EC 5.4.2.1, 5.4.2.4
   H+ + 1,3-Bisphospho-D-glycerate <-> DPG  (cytosol)
   Genes: 888027_._3_._peg_._656

12. GTP:oxaloacetate carboxy-lyase (adding GTP;phosphoenolpyruvate-forming), EC 4.1.1.32
   Oxaloacetate + GTP -> CO2 + GDP + Phosphoenolpyruvate  (cytosol)
   Genes: 888027_._3_._peg_._1714

13. (S)-Lactate:NAD+ oxidoreductase, EC 1.1.1.27
   NAD + L-Lactate <-> NADH + Pyruvate + H+  (cytosol)
   Genes: (888027_._3_._peg_._927 or 888027_._3_._peg_._943) or (888027_._3_._peg_._927 or 888027_._3_._peg_._943)

14. D-glyceraldehyde-3-phosphate aldose-ketose-isomerase, EC 5.3.1.1
   Glyceraldehyde3-phosphate <-> Glycerone-phosphate  (cytosol)
   Genes: 888027_._3_._peg_._1557

15. Arbutin 6-phosphate glucohydrolase, EC 3.2.1.86
   H2O + Arbutin-6P -> Quinol + beta-D-Glucose 6-phosphate  (cytosol)
   Genes: (888027_._3_._peg_._1255 or 888027_._3_._peg_._223) or (888027_._3_._peg_._1255 or 888027_._3_._peg_._223)

16. 2-Phospho-D-glycerate 2,3-phosphomutase, EC 5.4.2.1, 5.4.2.11, 5.4.2.12
   2-Phospho-D-glycerate <-> 3-Phosphoglycerate  (cytosol)
   Genes: 888027_._3_._peg_._1213 or 888027_._3_._peg_._613 or 888027_._3_._peg_._769

17. Ethanol:NAD+ oxidoreductase, EC 1.1.1.1, 1.1.1.71
   NAD + Ethanol <-> NADH + H+ + Acetaldehyde  (cytosol)
   Genes: (888027_._3_._peg_._107 or 888027_._3_._peg_._1813 or 888027_._3_._peg_._593) or (888027_._3_._peg_._107 or 888027_._3_._peg_._1813 or 888027_._3_._peg_._593)

18. alpha-D-Glucose 1-phosphate 1,6-phosphomutase, EC 5.4.2.2, 5.4.2.5
   Glucose-1-phosphate <-> D-glucose-6-phosphate  (cytosol)
   Genes: 888027_._3_._peg_._1176

19. D-glucose 1-epimerase, EC 5.1.3.3
   D-Glucose <-> beta-D-Glucose  (cytosol)
   Genes: 888027_._3_._peg_._642